One subsystem of Mus musculus (SchroederLabWSU/ecMMU1868-TPS), a genome-scale metabolic model of Mus musculus: 6163 reactions and 291 genes (part 17 of 36).

2428. Sulfate transport, extracellular
   2 H+ [extracellular] + 0.7513 prot_Q9CVN7 [cytoplasm] + Sulfate [extracellular] -> 2 H+ [cytoplasm] + Sulfate [cytoplasm]
   Genes: Slc26a2

2429. Zinc (Zn2+)-Iron (Fe2+) Permease (Zip), Tcdb:2.A.53.2.2
   Bicarbonate [cytoplasm] + 219.294 prot_Q3UPH6 [cytoplasm] + Sulfate [extracellular] -> Bicarbonate [extracellular] + Sulfate [cytoplasm]
   Genes: Slc26a1

2430. HMR 3951 (reversible)
   Sodium [extracellular] + Sulfite [extracellular] -> Sodium [cytoplasm] + Sulfite [cytoplasm]

2431. HMR 3951
   Sodium [cytoplasm] + Sulfite [cytoplasm] -> Sodium [extracellular] + Sulfite [extracellular]

2432. Resistance-Nodulation-Cell Division (RND) TCDB:2.A.60.1.5
   S-Glutathionyl-Ethacrynic-Acid [cytoplasm] + Mono(Glucosyluronic Acid)Bilirubin [extracellular] + Bicarbonate [cytoplasm] + 0.0234425 prot_Q8BZU3 [cytoplasm] -> S-Glutathionyl-Ethacrynic-Acid [extracellular] + Mono(Glucosyluronic Acid)Bilirubin [cytoplasm] + Bicarbonate [extracellular]
   Genes: Slco2b1

2433. Organic anion transporter 5 Utilized transport (reversible)
   Mono(Glucosyluronic Acid)Bilirubin [cytoplasm] + 1.19245 prot_Q76M72 [cytoplasm] -> Mono(Glucosyluronic Acid)Bilirubin [extracellular]
   Genes: Slc22a27

2434. Organic anion transporter 5 Utilized transport
   Mono(Glucosyluronic Acid)Bilirubin [extracellular] + 1.19245 prot_Q76M72 [cytoplasm] -> Mono(Glucosyluronic Acid)Bilirubin [cytoplasm]
   Genes: Slc22a27

2435. Organic anion transporter 5 Utilized transport (reversible)
   Mono(Glucosyluronic Acid)Bilirubin [cytoplasm] + 2.02422 prot_Q8VCA0 [cytoplasm] -> Mono(Glucosyluronic Acid)Bilirubin [extracellular]
   Genes: Slc22a19

2436. Organic anion transporter 5 Utilized transport
   Mono(Glucosyluronic Acid)Bilirubin [extracellular] + 2.02422 prot_Q8VCA0 [cytoplasm] -> Mono(Glucosyluronic Acid)Bilirubin [cytoplasm]
   Genes: Slc22a19

2437. Organic anion transporter 5 Utilized transport (reversible)
   Mono(Glucosyluronic Acid)Bilirubin [cytoplasm] + 3.07788 prot_Q8VDE6 [cytoplasm] -> Mono(Glucosyluronic Acid)Bilirubin [extracellular]
   Genes: Slc22a26

2438. Organic anion transporter 5 Utilized transport
   Mono(Glucosyluronic Acid)Bilirubin [extracellular] + 3.07788 prot_Q8VDE6 [cytoplasm] -> Mono(Glucosyluronic Acid)Bilirubin [cytoplasm]
   Genes: Slc22a26

2439. Organic anion transporter 5 Utilized transport (reversible)
   Mono(Glucosyluronic Acid)Bilirubin [cytoplasm] + 0.580549 prot_A0JNU1 [cytoplasm] -> Mono(Glucosyluronic Acid)Bilirubin [extracellular]
   Genes: Slc22a29

2440. Organic anion transporter 5 Utilized transport
   Mono(Glucosyluronic Acid)Bilirubin [extracellular] + 0.580549 prot_A0JNU1 [cytoplasm] -> Mono(Glucosyluronic Acid)Bilirubin [cytoplasm]
   Genes: Slc22a29

2441. Organic anion transporter 5 Utilized transport (reversible)
   Mono(Glucosyluronic Acid)Bilirubin [cytoplasm] + 0.946215 prot_Q810T7 [cytoplasm] -> Mono(Glucosyluronic Acid)Bilirubin [extracellular]
   Genes: Slc22a30

2442. Organic anion transporter 5 Utilized transport
   Mono(Glucosyluronic Acid)Bilirubin [extracellular] + 0.946215 prot_Q810T7 [cytoplasm] -> Mono(Glucosyluronic Acid)Bilirubin [cytoplasm]
   Genes: Slc22a30

2443. Organic anion transporter 5 Utilized transport (reversible)
   Mono(Glucosyluronic Acid)Bilirubin [cytoplasm] + 0.609476 prot_Q8BWE8 [cytoplasm] -> Mono(Glucosyluronic Acid)Bilirubin [extracellular]
   Genes: Slc22a28

2444. Organic anion transporter 5 Utilized transport
   Mono(Glucosyluronic Acid)Bilirubin [extracellular] + 0.609476 prot_Q8BWE8 [cytoplasm] -> Mono(Glucosyluronic Acid)Bilirubin [cytoplasm]
   Genes: Slc22a28

2445. Formation of Sulfochenodeoxycholate
   Chenodeoxycholate + 3'-Phosphoadenylyl Sulfate + 10.3089 prot_D3Z1W5 -> Sulfochenodeoxycholate + H+ + Adenosine 3,5-Bismonophosphate  (cytoplasm)
   Genes: Sult2a3

2446. Formation of Sulfochenodeoxycholate
   Chenodeoxycholate + 3'-Phosphoadenylyl Sulfate + 5.94536 prot_D3Z6M7 -> Sulfochenodeoxycholate + H+ + Adenosine 3,5-Bismonophosphate  (cytoplasm)
   Genes: Sult2a4

2447. ATP-binding Cassette (ABC) TCDB:3.A.1.208.2
   Chenodeoxycholate [cytoplasm] + ATP [cytoplasm] + H2O [cytoplasm] + 19.746 prot_Q9JL42 [cytoplasm] -> Chenodeoxycholate [extracellular] + ADP [cytoplasm] + H+ [cytoplasm] + Orthophosphate [cytoplasm]
   Genes: Abcc2

2448. Glycoside-Pentoside-Hexuronide (GPH):Cation Symporter TCDB:2.A.28.1.1
   Chenodeoxycholate [extracellular] + 2 Sodium [extracellular] + 1588.62 prot_A0A8V5KH54 [cytoplasm] -> Chenodeoxycholate [cytoplasm] + 2 Sodium [cytoplasm]
   Genes: Slc10a1

2449. Transport of Kynurenic Acid (reversible)
   Kynurenic Acid [cytoplasm] -> Kynurenic Acid [extracellular]

2450. Transport of Kynurenic Acid
   Kynurenic Acid [extracellular] -> Kynurenic Acid [cytoplasm]

2451. HMR 9652
   Homovanillate [cytoplasm] -> Homovanillate [extracellular]

2452. Transport of Glutarate, Extracellular
   Glutarate [cytoplasm] -> Glutarate [extracellular]

2453. Orotate-Glutamate Antiport (reversible)
   L-Glutamate [extracellular] + Orotate [cytoplasm] + 0.106023 prot_A0A3B2WD85 [cytoplasm] -> L-Glutamate [cytoplasm] + Orotate [extracellular]
   Genes: Slc22a7

2454. Orotic acid transport inout via proton symporter
   H+ [extracellular] + Orotate [extracellular] -> H+ [cytoplasm] + Orotate [cytoplasm]

2455. Postulated transport reaction (reversible)
   Orotate [cytoplasm] -> Orotate [extracellular]

2456. Postulated transport reaction
   Orotate [extracellular] -> Orotate [cytoplasm]

2457. HMR 9617
   Chloride [extracellular] + Sodium [extracellular] + L-Proline [extracellular] + 1.2234 prot_Q6PGE7 [cytoplasm] -> Chloride [cytoplasm] + Sodium [cytoplasm] + L-Proline [cytoplasm]
   Genes: Slc6a7

2458. Proline oxidase  L proline  NAD, EC 1.5.1.2, 1.5.99.8
   NAD+ + L-Proline + 0.420589 prot_Q8VCZ9 -> 1-Pyrroline-5-Carboxylate + 2 H+ + NADH  (cytoplasm)
   Genes: Prodh2

2459. Transport of Proline via Pat4 (reversible)
   L-Proline [cytoplasm] + 53.0745 prot_Q8CH36 [cytoplasm] -> L-Proline [extracellular]
   Genes: Slc36a4

2460. Transport of L-Proline by the apical IMINO amino acid transporters in kidney and intestine
   Chloride [extracellular] + 2 Sodium [extracellular] + L-Proline [extracellular] + 0.540784 prot_Q8VDB9 [cytoplasm] + 0.204864 prot_Q9ESG4 [cytoplasm] -> Chloride [cytoplasm] + 2 Sodium [cytoplasm] + L-Proline [cytoplasm]
   Genes: Slc6a20a and Cltrn

2461. L proline reversible transport via proton symport (reversible)
   H+ [cytoplasm] + L-Proline [cytoplasm] + 0.573391 prot_Q8BHK3 [cytoplasm] -> H+ [extracellular] + L-Proline [extracellular]
   Genes: Slc36a2

2462. Transport of Proline via Pat4
   L-Proline [extracellular] + 53.0745 prot_Q8CH36 [cytoplasm] -> L-Proline [cytoplasm]
   Genes: Slc36a4

2463. L proline reversible transport via proton symport (reversible)
   H+ [cytoplasm] + L-Proline [cytoplasm] + 1.95497 prot_Q8K4D3 [cytoplasm] -> H+ [extracellular] + L-Proline [extracellular]
   Genes: Slc36a1

2464. L proline reversible transport via proton symport
   H+ [extracellular] + L-Proline [extracellular] + 0.573391 prot_Q8BHK3 [cytoplasm] -> H+ [cytoplasm] + L-Proline [cytoplasm]
   Genes: Slc36a2

2465. PROt4 LPAREN 2 RPAREN r (reversible)
   2 Sodium [cytoplasm] + L-Proline [cytoplasm] + 1.2234 prot_Q6PGE7 [cytoplasm] -> 2 Sodium [extracellular] + L-Proline [extracellular]
   Genes: Slc6a7

2466. L proline reversible transport via proton symport
   H+ [extracellular] + L-Proline [extracellular] + 1.95497 prot_Q8K4D3 [cytoplasm] -> H+ [cytoplasm] + L-Proline [cytoplasm]
   Genes: Slc36a1

2467. Amino Acid-Polyamine-Organocation (APC) TCDB:2.A.3.8.1
   L-Proline [cytoplasm] + 1.22443 prot_Q3UG45 [cytoplasm] + L-Serine [extracellular] -> L-Proline [extracellular] + L-Serine [cytoplasm]
   Genes: Slc7a5

2468. PROt4 LPAREN 2 RPAREN r
   2 Sodium [extracellular] + L-Proline [extracellular] + 1.2234 prot_Q6PGE7 [cytoplasm] -> 2 Sodium [cytoplasm] + L-Proline [cytoplasm]
   Genes: Slc6a7

2469. Amino Acid-Polyamine-Organocation (APC) TCDB:2.A.3.8.1
   L-Proline [cytoplasm] + 1.22443 prot_Q3UG45 [cytoplasm] + L-Tryptophan [extracellular] -> L-Proline [extracellular] + L-Tryptophan [cytoplasm]
   Genes: Slc7a5

2470. Na+/Proline-L symporter
   Sodium [extracellular] + L-Proline [extracellular] + 0.00128943 prot_Q9CVZ0 [cytoplasm] -> Sodium [cytoplasm] + L-Proline [cytoplasm]
   Genes: Slc38a4

2471. Amino Acid-Polyamine-Organocation (APC) TCDB:2.A.3.8.1
   L-Phenylalanine [extracellular] + L-Proline [cytoplasm] + 1.22443 prot_Q3UG45 [cytoplasm] -> L-Phenylalanine [cytoplasm] + L-Proline [extracellular]
   Genes: Slc7a5

2472. Amino Acid-Polyamine-Organocation (APC) TCDB:2.A.3.8.15
   Ornithine [extracellular] + L-Phenylalanine [cytoplasm] + 0.142818 prot_F7AUJ6 [cytoplasm] -> Ornithine [cytoplasm] + L-Phenylalanine [extracellular]
   Genes: Slc7a9

2473. Y+LAT2 Utilized transport
   Glycine [extracellular] + Sodium [extracellular] + Ornithine [cytoplasm] + 0.478438 prot_A0A1D5RMA4 [cytoplasm] -> Glycine [cytoplasm] + Sodium [cytoplasm] + Ornithine [extracellular]
   Genes: Slc7a6

2474. Ornithine transport via diffusion
   Ornithine [extracellular] + 2.09904 prot_Q3UTL4 [cytoplasm] -> Ornithine [cytoplasm]
   Genes: Slc7a1

2475. Y+LAT2 Utilized transport
   L-Alanine [extracellular] + Sodium [extracellular] + Ornithine [cytoplasm] + 0.478438 prot_A0A1D5RMA4 [cytoplasm] -> L-Alanine [cytoplasm] + Sodium [cytoplasm] + Ornithine [extracellular]
   Genes: Slc7a6

2476. Ornithine transport via diffusion
   Ornithine [extracellular] + 7.86159 prot_P70423 [cytoplasm] -> Ornithine [cytoplasm]
   Genes: Slc7a3

2477. Y+LAT2 Utilized transport
   L-Glutamine [extracellular] + Sodium [extracellular] + Ornithine [cytoplasm] + 0.274191 prot_A0A1D5RMA4 [cytoplasm] -> L-Glutamine [cytoplasm] + Sodium [cytoplasm] + Ornithine [extracellular]
   Genes: Slc7a6

2478. Amino Acid-Polyamine-Organocation (APC) TCDB:2.A.3.8.15
   Ornithine [extracellular] + 0.635156 prot_F7AUJ6 [cytoplasm] + L-Serine [cytoplasm] -> Ornithine [cytoplasm] + L-Serine [extracellular]
   Genes: Slc7a9

2479. Y+LAT2 Utilized transport
   Sodium [extracellular] + Ornithine [cytoplasm] + 0.478438 prot_A0A1D5RMA4 [cytoplasm] + L-Serine [extracellular] -> Sodium [cytoplasm] + Ornithine [extracellular] + L-Serine [cytoplasm]
   Genes: Slc7a6

2480. Amino Acid-Polyamine-Organocation (APC) TCDB:2.A.3.8.15
   Ornithine [extracellular] + 0.635156 prot_F7AUJ6 [cytoplasm] + L-Tryptophan [cytoplasm] -> Ornithine [cytoplasm] + L-Tryptophan [extracellular]
   Genes: Slc7a9

2481. Y+LAT2 Utilized transport
   L-Methionine [extracellular] + Sodium [extracellular] + Ornithine [cytoplasm] + 0.390777 prot_A0A1D5RMA4 [cytoplasm] -> L-Methionine [cytoplasm] + Sodium [cytoplasm] + Ornithine [extracellular]
   Genes: Slc7a6

2482. Amino Acid-Polyamine-Organocation (APC) TCDB:2.A.3.8.15
   Ornithine [extracellular] + 0.635156 prot_F7AUJ6 [cytoplasm] + L-Tyrosine [cytoplasm] -> Ornithine [cytoplasm] + L-Tyrosine [extracellular]
   Genes: Slc7a9

2483. Y+LAT2 Utilized transport
   Sodium [extracellular] + Ornithine [cytoplasm] + 0.478438 prot_A0A1D5RMA4 [cytoplasm] + L-Tryptophan [extracellular] -> Sodium [cytoplasm] + Ornithine [extracellular] + L-Tryptophan [cytoplasm]
   Genes: Slc7a6

2484. Amino Acid-Polyamine-Organocation (APC) TCDB:2.A.3.8.15
   Ornithine [extracellular] + L-Proline [cytoplasm] + 0.0457531 prot_F7AUJ6 [cytoplasm] -> Ornithine [cytoplasm] + L-Proline [extracellular]
   Genes: Slc7a9

2485. Y+LAT2 Utilized transport
   Sodium [extracellular] + Ornithine [cytoplasm] + L-Phenylalanine [extracellular] + 0.205266 prot_A0A1D5RMA4 [cytoplasm] -> Sodium [cytoplasm] + Ornithine [extracellular] + L-Phenylalanine [cytoplasm]
   Genes: Slc7a6

2486. Amino Acid-Polyamine-Organocation (APC) TCDB:2.A.3.8.15
   Ornithine [extracellular] + 0.635156 prot_F7AUJ6 [cytoplasm] + L-Valine [cytoplasm] -> Ornithine [cytoplasm] + L-Valine [extracellular]
   Genes: Slc7a9

2487. Y+LAT2 Utilized transport
   Sodium [extracellular] + Ornithine [cytoplasm] + 0.249061 prot_A0A1D5RMA4 [cytoplasm] + L-Tyrosine [extracellular] -> Sodium [cytoplasm] + Ornithine [extracellular] + L-Tyrosine [cytoplasm]
   Genes: Slc7a6

2488. Amino Acid-Polyamine-Organocation (APC) TCDB:2.A.3.8.15
   Ornithine [extracellular] + 0.635156 prot_F7AUJ6 [cytoplasm] + L-Threonine [cytoplasm] -> Ornithine [cytoplasm] + L-Threonine [extracellular]
   Genes: Slc7a9

2489. Y+LAT2 Utilized transport
   L-Cysteine [extracellular] + Sodium [extracellular] + Ornithine [cytoplasm] + 0.478438 prot_A0A1D5RMA4 [cytoplasm] -> L-Cysteine [cytoplasm] + Sodium [cytoplasm] + Ornithine [extracellular]
   Genes: Slc7a6

2490. Y+LAT2 Utilized transport
   L-Leucine [extracellular] + Sodium [extracellular] + Ornithine [cytoplasm] + 0.477838 prot_A0A1D5RMA4 [cytoplasm] -> L-Leucine [cytoplasm] + Sodium [cytoplasm] + Ornithine [extracellular]
   Genes: Slc7a6

2491. Y+LAT2 Utilized transport
   Sodium [extracellular] + Ornithine [cytoplasm] + L-Proline [extracellular] + 0.286707 prot_A0A1D5RMA4 [cytoplasm] -> Sodium [cytoplasm] + Ornithine [extracellular] + L-Proline [cytoplasm]
   Genes: Slc7a6

2492. Amino Acid-Polyamine-Organocation (APC) TCDB:2.A.3.8.1
   L-Proline [cytoplasm] + 1.22443 prot_Q3UG45 [cytoplasm] + L-Tyrosine [extracellular] -> L-Proline [extracellular] + L-Tyrosine [cytoplasm]
   Genes: Slc7a5

2493. Na+/Proline-L symporter
   Sodium [extracellular] + L-Proline [extracellular] + 13.9173 prot_Q8K2P7 [cytoplasm] -> Sodium [cytoplasm] + L-Proline [cytoplasm]
   Genes: Slc38a1

2494. Amino Acid-Polyamine-Organocation (APC) TCDB:2.A.3.8.1 (reversible)
   L-Proline [cytoplasm] + 1.22443 prot_Q3UG45 [cytoplasm] + L-Valine [extracellular] -> L-Proline [extracellular] + L-Valine [cytoplasm]
   Genes: Slc7a5

2495. Na+/Proline-L symporter
   Sodium [extracellular] + L-Proline [extracellular] + 4.67027 prot_Q8CFE6 [cytoplasm] -> Sodium [cytoplasm] + L-Proline [cytoplasm]
   Genes: Slc38a2

2496. Amino Acid-Polyamine-Organocation (APC) TCDB:2.A.3.8.1 (reversible)
   L-Proline [cytoplasm] + 1.22443 prot_Q3UG45 [cytoplasm] + L-Threonine [extracellular] -> L-Proline [extracellular] + L-Threonine [cytoplasm]
   Genes: Slc7a5

2497. Na+/Proline-L symporter
   Sodium [extracellular] + L-Proline [extracellular] + 0.495767 prot_Q3TRY2 [cytoplasm] + 0.204864 prot_Q9ESG4 [cytoplasm] -> Sodium [cytoplasm] + L-Proline [cytoplasm]
   Genes: Slc6a19 and Cltrn

2498. Y+LAT2 Utilized transport
   L-Alanine [extracellular] + Sodium [extracellular] + L-Proline [cytoplasm] + 0.286707 prot_A0A1D5RMA4 [cytoplasm] -> L-Alanine [cytoplasm] + Sodium [cytoplasm] + L-Proline [extracellular]
   Genes: Slc7a6

2499. Na+/Proline-L symporter
   Sodium [extracellular] + L-Proline [extracellular] + 0.776617 prot_C7ECU2 [cytoplasm] + 0.521467 prot_Q3TRY2 [cytoplasm] -> Sodium [cytoplasm] + L-Proline [cytoplasm]
   Genes: Slc6a19 and Ace2

2500. Y+LAT2 Utilized transport
   Sodium [extracellular] + L-Proline [cytoplasm] + 0.286707 prot_A0A1D5RMA4 [cytoplasm] + L-Serine [extracellular] -> Sodium [cytoplasm] + L-Proline [extracellular] + L-Serine [cytoplasm]
   Genes: Slc7a6

2501. Amino Acid-Polyamine-Organocation (APC) TCDB:2.A.3.8.1 (reversible)
   L-Proline [extracellular] + 1.22443 prot_Q3UG45 [cytoplasm] + L-Tryptophan [cytoplasm] -> L-Proline [cytoplasm] + L-Tryptophan [extracellular]
   Genes: Slc7a5

2502. Y+LAT2 Utilized transport
   L-Methionine [extracellular] + Sodium [extracellular] + L-Proline [cytoplasm] + 0.286707 prot_A0A1D5RMA4 [cytoplasm] -> L-Methionine [cytoplasm] + Sodium [cytoplasm] + L-Proline [extracellular]
   Genes: Slc7a6

2503. Amino Acid-Polyamine-Organocation (APC) TCDB:2.A.3.8.1 (reversible)
   L-Proline [extracellular] + 1.22443 prot_Q3UG45 [cytoplasm] + L-Tyrosine [cytoplasm] -> L-Proline [cytoplasm] + L-Tyrosine [extracellular]
   Genes: Slc7a5

2504. Y+LAT2 Utilized transport
   Sodium [extracellular] + L-Proline [cytoplasm] + 0.286707 prot_A0A1D5RMA4 [cytoplasm] + L-Tryptophan [extracellular] -> Sodium [cytoplasm] + L-Proline [extracellular] + L-Tryptophan [cytoplasm]
   Genes: Slc7a6

2505. Amino Acid-Polyamine-Organocation (APC) TCDB:2.A.3.8.1
   L-Proline [extracellular] + 1.22443 prot_Q3UG45 [cytoplasm] + L-Valine [cytoplasm] -> L-Proline [cytoplasm] + L-Valine [extracellular]
   Genes: Slc7a5

2506. Y+LAT2 Utilized transport
   Sodium [extracellular] + L-Phenylalanine [extracellular] + L-Proline [cytoplasm] + 0.205266 prot_A0A1D5RMA4 [cytoplasm] -> Sodium [cytoplasm] + L-Phenylalanine [cytoplasm] + L-Proline [extracellular]
   Genes: Slc7a6

2507. Amino Acid-Polyamine-Organocation (APC) TCDB:2.A.3.8.1
   L-Proline [extracellular] + 1.22443 prot_Q3UG45 [cytoplasm] + L-Threonine [cytoplasm] -> L-Proline [cytoplasm] + L-Threonine [extracellular]
   Genes: Slc7a5

2508. Y+LAT2 Utilized transport
   Sodium [extracellular] + L-Proline [cytoplasm] + 0.249061 prot_A0A1D5RMA4 [cytoplasm] + L-Tyrosine [extracellular] -> Sodium [cytoplasm] + L-Proline [extracellular] + L-Tyrosine [cytoplasm]
   Genes: Slc7a6

2509. Y+LAT2 Utilized transport
   Sodium [extracellular] + L-Proline [extracellular] + 0.286707 prot_A0A1D5RMA4 [cytoplasm] + L-Serine [cytoplasm] -> Sodium [cytoplasm] + L-Proline [cytoplasm] + L-Serine [extracellular]
   Genes: Slc7a6

2510. Y+LAT2 Utilized transport
   L-Leucine [extracellular] + Sodium [extracellular] + L-Proline [cytoplasm] + 0.286707 prot_A0A1D5RMA4 [cytoplasm] -> L-Leucine [cytoplasm] + Sodium [cytoplasm] + L-Proline [extracellular]
   Genes: Slc7a6

2511. Y+LAT2 Utilized transport
   Sodium [extracellular] + L-Proline [extracellular] + 0.286707 prot_A0A1D5RMA4 [cytoplasm] + L-Tryptophan [cytoplasm] -> Sodium [cytoplasm] + L-Proline [cytoplasm] + L-Tryptophan [extracellular]
   Genes: Slc7a6

2512. Y+LAT2 Utilized transport
   Sodium [extracellular] + L-Proline [cytoplasm] + 0.286707 prot_A0A1D5RMA4 [cytoplasm] + L-Valine [extracellular] -> Sodium [cytoplasm] + L-Proline [extracellular] + L-Valine [cytoplasm]
   Genes: Slc7a6

2513. Y+LAT2 Utilized transport
   Sodium [extracellular] + L-Proline [extracellular] + 0.249061 prot_A0A1D5RMA4 [cytoplasm] + L-Tyrosine [cytoplasm] -> Sodium [cytoplasm] + L-Proline [cytoplasm] + L-Tyrosine [extracellular]
   Genes: Slc7a6

2514. Y+LAT2 Utilized transport
   Sodium [extracellular] + L-Proline [cytoplasm] + 0.286707 prot_A0A1D5RMA4 [cytoplasm] + L-Threonine [extracellular] -> Sodium [cytoplasm] + L-Proline [extracellular] + L-Threonine [cytoplasm]
   Genes: Slc7a6

2515. Y+LAT2 Utilized transport
   Sodium [extracellular] + L-Proline [extracellular] + 0.286707 prot_A0A1D5RMA4 [cytoplasm] + L-Valine [cytoplasm] -> Sodium [cytoplasm] + L-Proline [cytoplasm] + L-Valine [extracellular]
   Genes: Slc7a6

2516. L-valine transport in via sodium symport
   Sodium [extracellular] + 8.20304 prot_Q9JMA9 [cytoplasm] + L-Valine [extracellular] -> Sodium [cytoplasm] + L-Valine [cytoplasm]
   Genes: Slc6a14

2517. L-valine transport via diffusion (extracellular to cytosol) (reversible)
   14.436 prot_Q8BSM7 [cytoplasm] + L-Valine [cytoplasm] -> L-Valine [extracellular]
   Genes: Slc43a1

2518. L-valine transport in via sodium symport
   Sodium [extracellular] + 1.75875 prot_Q3TRY2 [cytoplasm] + 0.72676 prot_Q9ESG4 [cytoplasm] + L-Valine [extracellular] -> Sodium [cytoplasm] + L-Valine [cytoplasm]
   Genes: Slc6a19 and Cltrn

2519. L-valine transport via diffusion (extracellular to cytosol) (reversible)
   601.205 prot_Q5ND23 [cytoplasm] + L-Valine [cytoplasm] -> L-Valine [extracellular]
   Genes: Slc43a2

2520. L-valine transport in via sodium symport
   Sodium [extracellular] + 2.61929 prot_C7ECU2 [cytoplasm] + 1.75875 prot_Q3TRY2 [cytoplasm] + L-Valine [extracellular] -> Sodium [cytoplasm] + L-Valine [cytoplasm]
   Genes: Slc6a19 and Ace2

2521. Amino Acid-Polyamine-Organocation (APC) TCDB:2.A.3.8.1
   21.7498 prot_Q3UG45 [cytoplasm] + L-Serine [extracellular] + L-Valine [cytoplasm] -> L-Serine [cytoplasm] + L-Valine [extracellular]
   Genes: Slc7a5

2522. Amino Acid-Polyamine-Organocation (APC) TCDB:2.A.3.8.1 (reversible)
   21.7498 prot_Q3UG45 [cytoplasm] + L-Serine [cytoplasm] + L-Valine [extracellular] -> L-Serine [extracellular] + L-Valine [cytoplasm]
   Genes: Slc7a5

2523. L-serine via sodium symport
   Sodium [extracellular] + 6.44298 prot_Q9JMA9 [cytoplasm] + L-Serine [extracellular] -> Sodium [cytoplasm] + L-Serine [cytoplasm]
   Genes: Slc6a14

2524. Amino Acid-Polyamine-Organocation (APC) TCDB:2.A.3.8.1 (reversible)
   21.7498 prot_Q3UG45 [cytoplasm] + L-Serine [cytoplasm] + L-Threonine [extracellular] -> L-Serine [extracellular] + L-Threonine [cytoplasm]
   Genes: Slc7a5

2525. L-serine via sodium symport
   Sodium [extracellular] + 5.63752 prot_Q8CFE6 [cytoplasm] + L-Serine [extracellular] -> Sodium [cytoplasm] + L-Serine [cytoplasm]
   Genes: Slc38a2

2526. Y+LAT2 Utilized transport
   Sodium [extracellular] + 0.555858 prot_A0A1D5RMA4 [cytoplasm] + L-Serine [cytoplasm] + L-Tryptophan [extracellular] -> Sodium [cytoplasm] + L-Serine [extracellular] + L-Tryptophan [cytoplasm]
   Genes: Slc7a6

2527. L-serine via sodium symport
   Sodium [extracellular] + 0.0111894 prot_Q9CVZ0 [cytoplasm] + L-Serine [extracellular] -> Sodium [cytoplasm] + L-Serine [cytoplasm]
   Genes: Slc38a4

2528. Y+LAT2 Utilized transport
   Sodium [extracellular] + L-Phenylalanine [extracellular] + 0.205266 prot_A0A1D5RMA4 [cytoplasm] + L-Serine [cytoplasm] -> Sodium [cytoplasm] + L-Phenylalanine [cytoplasm] + L-Serine [extracellular]
   Genes: Slc7a6

2529. L-serine via sodium symport
   Sodium [extracellular] + 2.45259 prot_Q3TRY2 [cytoplasm] + 1.01347 prot_Q9ESG4 [cytoplasm] + L-Serine [extracellular] -> Sodium [cytoplasm] + L-Serine [cytoplasm]
   Genes: Slc6a19 and Cltrn

2530. Y+LAT2 Utilized transport
   Sodium [extracellular] + 0.249061 prot_A0A1D5RMA4 [cytoplasm] + L-Serine [cytoplasm] + L-Tyrosine [extracellular] -> Sodium [cytoplasm] + L-Serine [extracellular] + L-Tyrosine [cytoplasm]
   Genes: Slc7a6

2531. L-serine via sodium symport
   Sodium [extracellular] + 3.20397 prot_C7ECU2 [cytoplasm] + 2.15134 prot_Q3TRY2 [cytoplasm] + L-Serine [extracellular] -> Sodium [cytoplasm] + L-Serine [cytoplasm]
   Genes: Slc6a19 and Ace2

2532. Y+LAT2 Utilized transport
   Sodium [extracellular] + 0.645374 prot_A0A1D5RMA4 [cytoplasm] + L-Serine [cytoplasm] + L-Valine [extracellular] -> Sodium [cytoplasm] + L-Serine [extracellular] + L-Valine [cytoplasm]
   Genes: Slc7a6

2533. Serine transport (Na, H coupled)
   H+ [cytoplasm] + 2 Sodium [extracellular] + 16.1394 prot_Q3U1J0 [cytoplasm] + L-Serine [extracellular] -> H+ [extracellular] + 2 Sodium [cytoplasm] + L-Serine [cytoplasm]
   Genes: Slc38a5

2534. Major Facilitator(MFS) TCDB:2.A.1.44.1 (reversible)
   7.66029 prot_Q8BSM7 [cytoplasm] + L-Serine [cytoplasm] -> L-Serine [extracellular]
   Genes: Slc43a1

2535. Amino Acid-Polyamine-Organocation (APC) TCDB:2.A.3.8.1
   13.2496 prot_Q3UG45 [cytoplasm] + L-Serine [extracellular] + L-Tyrosine [cytoplasm] -> L-Serine [cytoplasm] + L-Tyrosine [extracellular]
   Genes: Slc7a5

2536. Transport of L-Tyrosine into the intestinal cells by ATB0 transporter
   Chloride [extracellular] + 2 Sodium [extracellular] + 2.72033 prot_Q9JMA9 [cytoplasm] + L-Tyrosine [extracellular] -> Chloride [cytoplasm] + 2 Sodium [cytoplasm] + L-Tyrosine [cytoplasm]
   Genes: Slc6a14

2537. L-tyrosine transport (reversible)
   2.13251 prot_Q3U9N9 [cytoplasm] + L-Tyrosine [cytoplasm] -> L-Tyrosine [extracellular]
   Genes: Slc16a10

2538. Tyrosine Transport by B0At3
   Chloride [extracellular] + Sodium [extracellular] + 0.457557 prot_O88576 [cytoplasm] + 0.165696 prot_Q9ESG4 [cytoplasm] + L-Tyrosine [extracellular] -> Chloride [cytoplasm] + Sodium [cytoplasm] + L-Tyrosine [cytoplasm]
   Genes: Slc6a18 and Cltrn

2539. Amino Acid-Polyamine-Organocation (APC) TCDB:2.A.3.8.1
   13.2496 prot_Q3UG45 [cytoplasm] + L-Tryptophan [extracellular] + L-Tyrosine [cytoplasm] -> L-Tryptophan [cytoplasm] + L-Tyrosine [extracellular]
   Genes: Slc7a5

2540. Amino Acid-Polyamine-Organocation (APC) TCDB:2.A.3.8.1 (reversible)
   13.2496 prot_Q3UG45 [cytoplasm] + L-Tryptophan [cytoplasm] + L-Tyrosine [extracellular] -> L-Tryptophan [extracellular] + L-Tyrosine [cytoplasm]
   Genes: Slc7a5

2541. L-tryptophan transport in via sodium symport
   Sodium [extracellular] + 1.86546 prot_C7ECU2 [cytoplasm] + 1.25258 prot_Q3TRY2 [cytoplasm] + L-Tryptophan [extracellular] -> Sodium [cytoplasm] + L-Tryptophan [cytoplasm]
   Genes: Slc6a19 and Ace2

2542. Amino Acid-Polyamine-Organocation (APC) TCDB:2.A.3.8.1 (reversible)
   55.5778 prot_Q3UG45 [cytoplasm] + L-Tryptophan [cytoplasm] + L-Valine [extracellular] -> L-Tryptophan [extracellular] + L-Valine [cytoplasm]
   Genes: Slc7a5

2543. L-tryptophan transport
   85.7585 prot_Q8CH36 [cytoplasm] + L-Tryptophan [extracellular] -> L-Tryptophan [cytoplasm]
   Genes: Slc36a4

2544. Amino Acid-Polyamine-Organocation (APC) TCDB:2.A.3.8.1 (reversible)
   55.5778 prot_Q3UG45 [cytoplasm] + L-Threonine [extracellular] + L-Tryptophan [cytoplasm] -> L-Threonine [cytoplasm] + L-Tryptophan [extracellular]
   Genes: Slc7a5

2545. Amino Acid-Polyamine-Organocation (APC) TCDB:2.A.3.8.1
   55.5778 prot_Q3UG45 [cytoplasm] + L-Threonine [cytoplasm] + L-Tryptophan [extracellular] -> L-Threonine [extracellular] + L-Tryptophan [cytoplasm]
   Genes: Slc7a5

2546. L-threonine  via sodium symport
   Sodium [extracellular] + 7.77169 prot_Q9JMA9 [cytoplasm] + L-Threonine [extracellular] -> Sodium [cytoplasm] + L-Threonine [cytoplasm]
   Genes: Slc6a14

2547. Amino Acid-Polyamine-Organocation (APC) TCDB:2.A.3.8.1
   13.2496 prot_Q3UG45 [cytoplasm] + L-Threonine [cytoplasm] + L-Tyrosine [extracellular] -> L-Threonine [extracellular] + L-Tyrosine [cytoplasm]
   Genes: Slc7a5

2548. L-threonine  via sodium symport
   Sodium [extracellular] + 32.4637 prot_Q8K2P7 [cytoplasm] + L-Threonine [extracellular] -> Sodium [cytoplasm] + L-Threonine [cytoplasm]
   Genes: Slc38a1

2549. Amino Acid-Polyamine-Organocation (APC) TCDB:2.A.3.8.1
   112.39 prot_Q3UG45 [cytoplasm] + L-Threonine [cytoplasm] + L-Valine [extracellular] -> L-Threonine [extracellular] + L-Valine [cytoplasm]
   Genes: Slc7a5

2550. L-threonine  via sodium symport
   Sodium [extracellular] + 9.90078 prot_Q8CFE6 [cytoplasm] + L-Threonine [extracellular] -> Sodium [cytoplasm] + L-Threonine [cytoplasm]
   Genes: Slc38a2

2551. Y+LAT2 Utilized transport
   Glycine [extracellular] + Sodium [extracellular] + 0.688825 prot_A0A1D5RMA4 [cytoplasm] + L-Threonine [cytoplasm] -> Glycine [cytoplasm] + Sodium [cytoplasm] + L-Threonine [extracellular]
   Genes: Slc7a6

2552. L-threonine  via sodium symport
   Sodium [extracellular] + 1.45054 prot_Q3TRY2 [cytoplasm] + 0.5994 prot_Q9ESG4 [cytoplasm] + L-Threonine [extracellular] -> Sodium [cytoplasm] + L-Threonine [cytoplasm]
   Genes: Slc6a19 and Cltrn

2553. Y+LAT2 Utilized transport
   L-Methionine [extracellular] + Sodium [extracellular] + 0.390777 prot_A0A1D5RMA4 [cytoplasm] + L-Threonine [cytoplasm] -> L-Methionine [cytoplasm] + Sodium [cytoplasm] + L-Threonine [extracellular]
   Genes: Slc7a6

2554. L-threonine  via sodium symport
   Sodium [extracellular] + 2.16028 prot_C7ECU2 [cytoplasm] + 1.45054 prot_Q3TRY2 [cytoplasm] + L-Threonine [extracellular] -> Sodium [cytoplasm] + L-Threonine [cytoplasm]
   Genes: Slc6a19 and Ace2

2555. Y+LAT2 Utilized transport
   Sodium [extracellular] + 0.555858 prot_A0A1D5RMA4 [cytoplasm] + L-Threonine [cytoplasm] + L-Tryptophan [extracellular] -> Sodium [cytoplasm] + L-Threonine [extracellular] + L-Tryptophan [cytoplasm]
   Genes: Slc7a6

2556. Amino Acid-Polyamine-Organocation (APC) TCDB:2.A.3.8.1 (reversible)
   13.2496 prot_Q3UG45 [cytoplasm] + L-Threonine [extracellular] + L-Tyrosine [cytoplasm] -> L-Threonine [cytoplasm] + L-Tyrosine [extracellular]
   Genes: Slc7a5

2557. Y+LAT2 Utilized transport
   Sodium [extracellular] + L-Phenylalanine [extracellular] + 0.205266 prot_A0A1D5RMA4 [cytoplasm] + L-Threonine [cytoplasm] -> Sodium [cytoplasm] + L-Phenylalanine [cytoplasm] + L-Threonine [extracellular]
   Genes: Slc7a6

2558. Amino Acid-Polyamine-Organocation (APC) TCDB:2.A.3.8.1 (reversible)
   112.39 prot_Q3UG45 [cytoplasm] + L-Threonine [extracellular] + L-Valine [cytoplasm] -> L-Threonine [cytoplasm] + L-Valine [extracellular]
   Genes: Slc7a5

2559. Y+LAT2 Utilized transport
   Sodium [extracellular] + 0.249061 prot_A0A1D5RMA4 [cytoplasm] + L-Threonine [cytoplasm] + L-Tyrosine [extracellular] -> Sodium [cytoplasm] + L-Threonine [extracellular] + L-Tyrosine [cytoplasm]
   Genes: Slc7a6

2560. Y+LAT2 Utilized transport
   Sodium [extracellular] + 0.555858 prot_A0A1D5RMA4 [cytoplasm] + L-Threonine [extracellular] + L-Tryptophan [cytoplasm] -> Sodium [cytoplasm] + L-Threonine [cytoplasm] + L-Tryptophan [extracellular]
   Genes: Slc7a6

2561. Y+LAT2 Utilized transport
   L-Leucine [extracellular] + Sodium [extracellular] + 0.477838 prot_A0A1D5RMA4 [cytoplasm] + L-Threonine [cytoplasm] -> L-Leucine [cytoplasm] + Sodium [cytoplasm] + L-Threonine [extracellular]
   Genes: Slc7a6

2562. Y+LAT2 Utilized transport
   Sodium [extracellular] + 0.249061 prot_A0A1D5RMA4 [cytoplasm] + L-Threonine [extracellular] + L-Tyrosine [cytoplasm] -> Sodium [cytoplasm] + L-Threonine [cytoplasm] + L-Tyrosine [extracellular]
   Genes: Slc7a6

2563. Y+LAT2 Utilized transport
   Sodium [extracellular] + L-Proline [extracellular] + 0.286707 prot_A0A1D5RMA4 [cytoplasm] + L-Threonine [cytoplasm] -> Sodium [cytoplasm] + L-Proline [cytoplasm] + L-Threonine [extracellular]
   Genes: Slc7a6

2564. Y+LAT2 Utilized transport
   Sodium [extracellular] + 0.676414 prot_A0A1D5RMA4 [cytoplasm] + L-Threonine [extracellular] + L-Valine [cytoplasm] -> Sodium [cytoplasm] + L-Threonine [cytoplasm] + L-Valine [extracellular]
   Genes: Slc7a6

2565. Y+LAT2 Utilized transport
   Sodium [extracellular] + 0.676414 prot_A0A1D5RMA4 [cytoplasm] + L-Threonine [cytoplasm] + L-Valine [extracellular] -> Sodium [cytoplasm] + L-Threonine [extracellular] + L-Valine [cytoplasm]
   Genes: Slc7a6

2566. Y+LAT2 Utilized transport
   L-Arginine [cytoplasm] + Sodium [extracellular] + 0.24205 prot_A0A1D5RMA4 [cytoplasm] + L-Threonine [extracellular] -> L-Arginine [extracellular] + Sodium [cytoplasm] + L-Threonine [cytoplasm]
   Genes: Slc7a6

2567. Major Facilitator(MFS) TCDB:2.A.1.44.1 (reversible)
   18.9184 prot_Q8BSM7 [cytoplasm] + L-Threonine [cytoplasm] -> L-Threonine [extracellular]
   Genes: Slc43a1

2568. Y+LAT2 Utilized transport
   Sodium [extracellular] + Ornithine [cytoplasm] + 0.478438 prot_A0A1D5RMA4 [cytoplasm] + L-Threonine [extracellular] -> Sodium [cytoplasm] + Ornithine [extracellular] + L-Threonine [cytoplasm]
   Genes: Slc7a6

2569. Major Facilitator(MFS) TCDB:2.A.1.44.1
   18.9184 prot_Q8BSM7 [cytoplasm] + L-Threonine [extracellular] -> L-Threonine [cytoplasm]
   Genes: Slc43a1

2570. Amino Acid-Polyamine-Organocation (APC) TCDB:2.A.3.8.1
   55.5778 prot_Q3UG45 [cytoplasm] + L-Tryptophan [extracellular] + L-Valine [cytoplasm] -> L-Tryptophan [cytoplasm] + L-Valine [extracellular]
   Genes: Slc7a5

2571. Y+LAT2 Utilized transport
   L-Alanine [extracellular] + Sodium [extracellular] + 0.555858 prot_A0A1D5RMA4 [cytoplasm] + L-Tryptophan [cytoplasm] -> L-Alanine [cytoplasm] + Sodium [cytoplasm] + L-Tryptophan [extracellular]
   Genes: Slc7a6

2572. L-tryptophan transport
   5.02261 prot_Q3U9N9 [cytoplasm] + L-Tryptophan [extracellular] -> L-Tryptophan [cytoplasm]
   Genes: Slc16a10

2573. Y+LAT2 Utilized transport
   Sodium [extracellular] + 0.555858 prot_A0A1D5RMA4 [cytoplasm] + L-Serine [extracellular] + L-Tryptophan [cytoplasm] -> Sodium [cytoplasm] + L-Serine [cytoplasm] + L-Tryptophan [extracellular]
   Genes: Slc7a6

2574. Y+LAT2 Utilized transport
   Sodium [extracellular] + 0.249061 prot_A0A1D5RMA4 [cytoplasm] + L-Tryptophan [extracellular] + L-Tyrosine [cytoplasm] -> Sodium [cytoplasm] + L-Tryptophan [cytoplasm] + L-Tyrosine [extracellular]
   Genes: Slc7a6

2575. Y+LAT2 Utilized transport
   Sodium [extracellular] + L-Phenylalanine [extracellular] + 0.205266 prot_A0A1D5RMA4 [cytoplasm] + L-Tryptophan [cytoplasm] -> Sodium [cytoplasm] + L-Phenylalanine [cytoplasm] + L-Tryptophan [extracellular]
   Genes: Slc7a6

2576. Y+LAT2 Utilized transport
   Sodium [extracellular] + 0.555858 prot_A0A1D5RMA4 [cytoplasm] + L-Tryptophan [extracellular] + L-Valine [cytoplasm] -> Sodium [cytoplasm] + L-Tryptophan [cytoplasm] + L-Valine [extracellular]
   Genes: Slc7a6

2577. Y+LAT2 Utilized transport
   Sodium [extracellular] + 0.249061 prot_A0A1D5RMA4 [cytoplasm] + L-Tryptophan [cytoplasm] + L-Tyrosine [extracellular] -> Sodium [cytoplasm] + L-Tryptophan [extracellular] + L-Tyrosine [cytoplasm]
   Genes: Slc7a6

2578. Amino Acid-Polyamine-Organocation (APC) TCDB:2.A.3.8.1 (reversible)
   13.2496 prot_Q3UG45 [cytoplasm] + L-Tyrosine [cytoplasm] + L-Valine [extracellular] -> L-Tyrosine [extracellular] + L-Valine [cytoplasm]
   Genes: Slc7a5

2579. L-tyrosine transport
   2.13251 prot_Q3U9N9 [cytoplasm] + L-Tyrosine [extracellular] -> L-Tyrosine [cytoplasm]
   Genes: Slc16a10

2580. Y+LAT2 Utilized transport
   L-Alanine [extracellular] + Sodium [extracellular] + 0.249061 prot_A0A1D5RMA4 [cytoplasm] + L-Tyrosine [cytoplasm] -> L-Alanine [cytoplasm] + Sodium [cytoplasm] + L-Tyrosine [extracellular]
   Genes: Slc7a6

2581. L-tyrosine transport in via sodium symport
   Sodium [extracellular] + 2.72033 prot_Q9JMA9 [cytoplasm] + L-Tyrosine [extracellular] -> Sodium [cytoplasm] + L-Tyrosine [cytoplasm]
   Genes: Slc6a14

2582. Y+LAT2 Utilized transport
   Sodium [extracellular] + 0.249061 prot_A0A1D5RMA4 [cytoplasm] + L-Serine [extracellular] + L-Tyrosine [cytoplasm] -> Sodium [cytoplasm] + L-Serine [cytoplasm] + L-Tyrosine [extracellular]
   Genes: Slc7a6

2583. L-tyrosine transport in via sodium symport
   Sodium [extracellular] + 0.916161 prot_Q3TRY2 [cytoplasm] + 0.378581 prot_Q9ESG4 [cytoplasm] + L-Tyrosine [extracellular] -> Sodium [cytoplasm] + L-Tyrosine [cytoplasm]
   Genes: Slc6a19 and Cltrn

2584. Y+LAT2 Utilized transport
   L-Methionine [extracellular] + Sodium [extracellular] + 0.249061 prot_A0A1D5RMA4 [cytoplasm] + L-Tyrosine [cytoplasm] -> L-Methionine [cytoplasm] + Sodium [cytoplasm] + L-Tyrosine [extracellular]
   Genes: Slc7a6

2585. L-tyrosine transport in via sodium symport
   Sodium [extracellular] + 1.36443 prot_C7ECU2 [cytoplasm] + 0.916161 prot_Q3TRY2 [cytoplasm] + L-Tyrosine [extracellular] -> Sodium [cytoplasm] + L-Tyrosine [cytoplasm]
   Genes: Slc6a19 and Ace2

2586. Y+LAT2 Utilized transport
   Sodium [extracellular] + L-Phenylalanine [extracellular] + 0.205266 prot_A0A1D5RMA4 [cytoplasm] + L-Tyrosine [cytoplasm] -> Sodium [cytoplasm] + L-Phenylalanine [cytoplasm] + L-Tyrosine [extracellular]
   Genes: Slc7a6

2587. Amino Acid-Polyamine-Organocation (APC) TCDB:2.A.3.8.1
   13.2496 prot_Q3UG45 [cytoplasm] + L-Tyrosine [extracellular] + L-Valine [cytoplasm] -> L-Tyrosine [cytoplasm] + L-Valine [extracellular]
   Genes: Slc7a5

2588. Y+LAT2 Utilized transport
   L-Leucine [extracellular] + Sodium [extracellular] + 0.249061 prot_A0A1D5RMA4 [cytoplasm] + L-Tyrosine [cytoplasm] -> L-Leucine [cytoplasm] + Sodium [cytoplasm] + L-Tyrosine [extracellular]
   Genes: Slc7a6

2589. Y+LAT2 Utilized transport
   Sodium [extracellular] + 0.249061 prot_A0A1D5RMA4 [cytoplasm] + L-Tyrosine [extracellular] + L-Valine [cytoplasm] -> Sodium [cytoplasm] + L-Tyrosine [cytoplasm] + L-Valine [extracellular]
   Genes: Slc7a6

2590. Y+LAT2 Utilized transport
   Sodium [extracellular] + 0.249061 prot_A0A1D5RMA4 [cytoplasm] + L-Tyrosine [cytoplasm] + L-Valine [extracellular] -> Sodium [cytoplasm] + L-Tyrosine [extracellular] + L-Valine [cytoplasm]
   Genes: Slc7a6

2591. Y+LAT2 Utilized transport
   L-Alanine [extracellular] + Sodium [extracellular] + 0.567977 prot_A0A1D5RMA4 [cytoplasm] + L-Valine [cytoplasm] -> L-Alanine [cytoplasm] + Sodium [cytoplasm] + L-Valine [extracellular]
   Genes: Slc7a6

2592. L-valine transport via diffusion (extracellular to cytosol)
   14.436 prot_Q8BSM7 [cytoplasm] + L-Valine [extracellular] -> L-Valine [cytoplasm]
   Genes: Slc43a1

2593. Y+LAT2 Utilized transport
   Sodium [extracellular] + 0.645374 prot_A0A1D5RMA4 [cytoplasm] + L-Serine [extracellular] + L-Valine [cytoplasm] -> Sodium [cytoplasm] + L-Serine [cytoplasm] + L-Valine [extracellular]
   Genes: Slc7a6

2594. L-valine transport via diffusion (extracellular to cytosol)
   601.205 prot_Q5ND23 [cytoplasm] + L-Valine [extracellular] -> L-Valine [cytoplasm]
   Genes: Slc43a2

2595. Y+LAT2 Utilized transport
   L-Methionine [extracellular] + Sodium [extracellular] + 0.390777 prot_A0A1D5RMA4 [cytoplasm] + L-Valine [cytoplasm] -> L-Methionine [cytoplasm] + Sodium [cytoplasm] + L-Valine [extracellular]
   Genes: Slc7a6

2596. Y+LAT2 Utilized transport
   Sodium [extracellular] + 0.555858 prot_A0A1D5RMA4 [cytoplasm] + L-Tryptophan [cytoplasm] + L-Valine [extracellular] -> Sodium [cytoplasm] + L-Tryptophan [extracellular] + L-Valine [cytoplasm]
   Genes: Slc7a6

2597. Y+LAT2 Utilized transport
   Sodium [extracellular] + L-Phenylalanine [extracellular] + 0.205266 prot_A0A1D5RMA4 [cytoplasm] + L-Valine [cytoplasm] -> Sodium [cytoplasm] + L-Phenylalanine [cytoplasm] + L-Valine [extracellular]
   Genes: Slc7a6

Subsystem: Transport, extracellular